Sterol Biosynthesis in Saccharomyces cerevisiae S288C
Subsystem of Results_151006_Aerobic_0.25_iMM904_NADcorrected_1127_FTHFLm_g_m_n_c (tlawrence3/Tasmanian-Devil), a genome-scale metabolic model of Saccharomyces cerevisiae S288C. It holds 7 reactions and 5 genes.
The model file names no subsystems; reactions are grouped by the subsystem or pathway that their identifiers have in BiGG, VMH, KEGG or MetaCyc, so a group may be only a fragment of its pathway.

1. Hydroxymethylglutaryl CoA reductase (R_HMGCOAR), EC 1.1.1.34
   Coenzyme_A + R Mevalonate ⇌ Hydroxymethylglutaryl_CoA  (cytosol)
   Genes: HMG2 [YLR450W] or HMG1 [YML075C]

2. Mevalonate kinase  atp (R_MEVK1), EC 2.7.1.36
   R Mevalonate → R 5 Phosphomevalonate  (cytosol)
   Genes: ERG12 [YMR208W]

3. Phosphomevalonate kinase (R_PMEVK), EC 2.7.4.2
   R 5 Phosphomevalonate → R 5 Diphosphomevalonate  (cytosol)
   Genes: ERG8 [YMR220W]

4. Diphosphomevalonate decarboxylase (R_DPMVD), EC 4.1.1.33
   R 5 Diphosphomevalonate → CO2 + Isopentenyl_diphosphate  (cytosol)
   Genes: MVD1 [YNR043W]

5. Mevalonate kinase  ctp (R_MEVK2), EC 2.7.1.36
   R Mevalonate → R 5 Phosphomevalonate  (cytosol)
   Genes: ERG12 [YMR208W]

6. Mevalonate kinase  gtp (R_MEVK3), EC 2.7.1.36
   R Mevalonate → R 5 Phosphomevalonate  (cytosol)
   Genes: ERG12 [YMR208W]

7. Mevalonate kinase  utp (R_MEVK4), EC 2.7.1.36
   R Mevalonate → R 5 Phosphomevalonate  (cytosol)
   Genes: ERG12 [YMR208W]

Genes: MVD1, HMG2, HMG1, ERG12, ERG8